AGORA2 Gea obscuriglobus UQM 2246: Heme synthesis
Organism: Gea obscuriglobus UQM 2246
10 reactions and 14 genes.
Reactions are grouped by the subsystem they have in other AGORA2 strains.

1. glutamate-1-semialdehyde aminotransferase (G1SAT), EC 5.4.3.8
   L-Glutamate 1-semialdehyde ⇌ 5-Amino-4-oxopentanoate  (cytoplasm)
   Genes: GEMOB_RS28675 or GEMOB_RS35370

2. Porphobilinogen Synthase (PPBNGS), EC 4.2.1.24
   2 5-Amino-4-oxopentanoate → 2 H2O + H+ + Porphobilinogen  (cytoplasm)
   Genes: GEMOB_RS16845

3. Hydroxymethylbilane Synthase (HMBS), EC 2.5.1.61, 4.3.1.8
   H2O + 4 Porphobilinogen → Hydroxymethylbilane + 4 Ammonium  (cytoplasm)
   Genes: GEMOB_RS48520 or GEMOB_RS45570

4. Uroporphyrinogen-Iii Synthase (UPP3S), EC 4.2.1.75
   Hydroxymethylbilane → H2O + Uroporphyrinogen III  (cytoplasm)
   Genes: GEMOB_RS24690

5. Uroporphyrinogen Decarboxylase (Uroporphyrinogen Iii) (UPPDC1), EC 4.1.1.37
   4 H+ + Uroporphyrinogen III → 4 CO2 + Coproporphyrinogen III  (cytoplasm)
   Genes: GEMOB_RS03285

6. Coproporphyrinogen Oxidase (O2 Required) (CPPPGO), EC 1.3.3.3
   Coproporphyrinogen III + 2 H+ + O2 → 2 CO2 + 2 H2O + Protoporphyrinogen IX  (cytoplasm)
   Genes: GEMOB_RS23700 or GEMOB_RS34560 or GEMOB_RS47820

7. protoporphyrin hydrolase (PPPH), EC 1.3.3.4
   3 O2 + 2 Protoporphyrinogen IX → 6 H2O + 2 Protoporphyrin  (cytoplasm)
   Genes: GEMOB_RS14210 or GEMOB_RS43565

8. Ferrochelatase, Cytosol (FCLTc)
   Fe2+ + Protoporphyrin → 2 H+ + Protoheme  (cytoplasm)
   Genes: GEMOB_RS28895

9. Heme O synthase (HEMEOS), EC 2.5.1.-
   Farnesyl diphosphate + H2O + Protoheme → Heme O + Diphosphate  (cytoplasm)
   Genes: GEMOB_RS17565

10. uroporphyrinogen decarboxylase (uroporphyrinogen I) (UPPDC2b), EC 4.1.1.37
   UroporphyrinogenI + 4 H+ → 4 CO2 + Coproporphyrinogen I  (cytoplasm)
   Genes: GEMOB_RS03285